Streptomycin biosynthesis in Melissococcus plutonius (strain DAT561)
Subsystem of Path2Models BMID000000141279, a genome-scale metabolic model of Melissococcus plutonius (strain DAT561). It holds 7 reactions and 7 genes.
The model assigns no subsystems; reactions are grouped by the KEGG pathway of their KEGG reaction, so a group may be only a fragment of its pathway. Arrows are two-way because the pipeline did not curate directions.

reaction | equation | compartment | EC | gene rule | PMID
MNXR2720_i: ATP:D-glucose 6-phosphotransferase | H(+) + beta-D-glucose 6-phosphate(2-) + ADP ⇌ ATP + D-glucopyranose | intracellular | 2.7.1.1, 2.7.1.2 | MPD5_1318 | -
MNXR3546_i: 1D-myo-Inositol 3-phosphate phosphohydrolase | H2O + 1D-myo-inositol 3-phosphate(2-) ⇌ myo-inositol + phosphate | intracellular | 3.1.3.25 | MPD5_0693 | -
MNXR19172_i: dTDP-6-deoxy-L-talose:NADP+ 4-oxidoreductase | H(+) + dTDP-4-dehydro-6-deoxy-L-mannose(2-) + NADPH ⇌ NADP(+) + dTDP-6-deoxy-beta-L-mannose | intracellular | 1.1.1.133, 1.1.1.134 | MPD5_1132 | -
MNXR20325_i: dTDP-4-dehydro-6-deoxy-D-glucose 3,5-epimerase | dTDP-4-dehydro-6-deoxy-L-mannose(2-) ⇌ dTDP-4-dehydro-6-deoxy-alpha-D-glucose | intracellular | 5.1.3.13 | MPD5_1134 | -
MNXR5009_i: dTDPglucose 4,6-hydro-lyase | H2O + dTDP-4-dehydro-6-deoxy-alpha-D-glucose ⇌ dTDP-alpha-D-glucose | intracellular | 4.2.1.46 | MPD5_1133 | -
MNXR31449_i: dTTP:alpha-D-glucose-1-phosphate thymidylyltransferase | H(+) + diphosphate(3-) + dTDP-alpha-D-glucose ⇌ H(+) + dTTP(3-) + alpha-D-glucose 1-phosphate(2-) | intracellular | 2.7.7.24, 2.7.7.33 | MPD5_1135 | -
MNXR53829_i: alpha-D-Glucose 1-phosphate 1,6-phosphomutase | beta-D-glucose 6-phosphate(2-) ⇌ alpha-D-glucose 1-phosphate(2-) | intracellular | 5.4.2.2, 5.4.2.5 | MPD5_0717 | -